Cardiolipin Biosynthesis CL(18:0/18:1(11Z)/18:0/18:2(9Z,12Z)) (SMP0028105, PW028982)

Organism: Homo sapiens
Category: Metabolic

Summary
Cardiolipin (CL) is an important component of the inner mitochondrial membrane where it constitutes about 20% of the total lipid composition. It is essential for the optimal function of numerous enzymes that are involved in mitochondrial energy metabolism. (Wikipedia) Cardiolipin biosynthesis occurs mainly in the mitochondria, but there also exists an alternative synthesis route for CDP-diacylglycerol that takes place in the endoplasmic reticulum. This second route may supplement this pathway. All membrane-localized enzymes are coloured dark green in the image. First, dihydroxyacetone phosphate (or glycerone phosphate) from glycolysis is used by the cytosolic enzyme glycerol-3-phosphate dehydrogenase [NAD(+)] to synthesize sn-glycerol 3-phosphate. Second, the mitochondrial outer membrane enzyme glycerol-3-phosphate acyltransferase esterifies an acyl-group to the sn-1 position of sn-glycerol 3-phosphate to form 1-acyl-sn-glycerol 3-phosphate (lysophosphatidic acid or LPA). Third, the enzyme 1-acyl-sn-glycerol-3-phosphate acyltransferase converts LPA into phosphatidic acid (PA or 1,2-diacyl-sn-glycerol 3-phosphate) by esterifying an acyl-group to the sn-2 position of the glycerol backbone. PA is then transferred to the inner mitochondrial membrane to continue cardiolipin synthesis. Fourth, magnesium-dependent phosphatidate cytidylyltransferase catalyzes the conversion of PA into CDP-diacylglycerol. Fifth, CDP-diacylglycerol--glycerol-3-phosphate 3-phosphatidyltransferase synthesizes phosphatidylglycerophosphate (PGP). Sixth, phosphatidylglycerophosphatase and protein-tyrosine phosphatase dephosphorylates PGP to form phosphatidylglycerol (PG). Last, cardiolipin synthase catalyzes the synthesis of cardiolipin by transferring a phosphatidyl group from a second CDP-diacylglycerol to PG. It requires a divalent metal cation cofactor.

Proteins
Phosphatidate cytidylyltransferase 2 (CDS2, O95674); Cardiolipin synthase (CRLS1, Q9UJA2); CDP-diacylglycerol--glycerol-3-phosphate 3-phosphatidyltransferase, mitochondrial (PGS1, Q32NB8); Glycerol-3-phosphate acyltransferase 1, mitochondrial (GPAM, Q9HCL2); Glycerol-3-phosphate dehydrogenase [NAD(+)], cytoplasmic (GPD1, P21695); Phosphatidylglycerophosphatase and protein-tyrosine phosphatase 1 (PTPMT1, Q8WUK0); 1-acyl-sn-glycerol-3-phosphate acyltransferase epsilon (AGPAT5, Q9NUQ2)

Metabolites
CDP-DG(18:0/18:1(11Z)); CDP-DG(18:0/18:2(9Z,12Z)); CL(18:0/18:1(11Z)/18:0/18:2(9Z,12Z)); Coenzyme A; Cytidine monophosphate; Cytidine triphosphate; Dihydroxyacetone phosphate; Glycerol 3-phosphate; Hydrogen Ion; LPA(18:0/0:0); NAD; NADH; PA(18:0/18:1(11Z)); PG(18:0/18:1(11Z)); PGP(18:0/18:1(11Z)); Phosphate; Pyrophosphate; Stearoyl-CoA; Water; cis-Vaccenoyl-CoA

Reactions and transport
1. NADH + Dihydroxyacetone phosphate + Hydrogen Ion => NAD + Glycerol 3-phosphate; catalysed by Glycerol-3-phosphate dehydrogenase [NAD(+)], cytoplasmic (GPD1)
2. Stearoyl-CoA + Glycerol 3-phosphate => Coenzyme A + LPA(18:0/0:0); catalysed by Glycerol-3-phosphate acyltransferase 1, mitochondrial (GPAM)
3. LPA(18:0/0:0) + cis-Vaccenoyl-CoA => Coenzyme A + PA(18:0/18:1(11Z)); catalysed by 1-acyl-sn-glycerol-3-phosphate acyltransferase epsilon (AGPAT5)
4. Cytidine triphosphate + PA(18:0/18:1(11Z)) => CDP-DG(18:0/18:1(11Z)) + Pyrophosphate; catalysed by Phosphatidate cytidylyltransferase 2 (CDS2); EC 2.7.7.41
5. CDP-DG(18:0/18:1(11Z)) + Glycerol 3-phosphate => Cytidine monophosphate + PGP(18:0/18:1(11Z)); catalysed by CDP-diacylglycerol--glycerol-3-phosphate 3-phosphatidyltransferase, mitochondrial (PGS1); EC 2.7.8.5
6. Water + PGP(18:0/18:1(11Z)) => PG(18:0/18:1(11Z)) + Phosphate; catalysed by Phosphatidylglycerophosphatase and protein-tyrosine phosphatase 1 (PTPMT1)
7. PG(18:0/18:1(11Z)) + CDP-DG(18:0/18:2(9Z,12Z)) => Cytidine monophosphate + CL(18:0/18:1(11Z)/18:0/18:2(9Z,12Z)); catalysed by Cardiolipin synthase (CRLS1)

Linked pathways
Glycolysis via Dihydroxyacetone phosphate

References
PMID 16678169, PMID 21173190, PMID 22409430, PMID 18238778, PMID 16460752, PMID 24549054, PMID 7772607, PMID 14702039, PMID 17974005